Biosynthesis of nucleotide sugars - Pradoshia sp. D12
KEGG pathway prd01250
Organism: Pradoshia sp. D12 (Prokaryotes > Bacteria > Bacilli > Pradoshia)
Derived from the reference map by orthology, which does not show that the pathway is active here.
Class: Pathway map

UDP-MurNAc biosynthesis, Fru-6P => UDP-MurNAc (module M00995, complete in this genome)
(1) D-Fructose 6-phosphate => D-Glucosamine 6-phosphate. L-Glutamine + D-Fructose 6-phosphate <=> L-Glutamate + D-Glucosamine 6-phosphate (R00768, EC 2.6.1.16). Catalysed by glutamine---fructose-6-phosphate transaminase (isomerizing): glmS (F7984_00955).
(2) D-Glucosamine 6-phosphate => alpha-D-Glucosamine 1-phosphate. alpha-D-Glucosamine 1-phosphate <=> D-Glucosamine 6-phosphate (R02060, EC 5.4.2.10). Catalysed by phosphoglucosamine mutase: F7984_00950.
(3) alpha-D-Glucosamine 1-phosphate => N-Acetyl-alpha-D-glucosamine 1-phosphate. Acetyl-CoA + alpha-D-Glucosamine 1-phosphate <=> CoA + N-Acetyl-alpha-D-glucosamine 1-phosphate (R05332, EC 2.3.1.157). Catalysed by bifunctional UDP-N-acetylglucosamine pyrophosphorylase / glucosamine-1-phosphate N-acetyltransferase: glmU (F7984_00265).
(4) N-Acetyl-alpha-D-glucosamine 1-phosphate => UDP-N-acetyl-alpha-D-glucosamine. UTP + N-Acetyl-alpha-D-glucosamine 1-phosphate <=> Diphosphate + UDP-N-acetyl-alpha-D-glucosamine (R00416, EC 2.7.7.23). Catalysed by bifunctional UDP-N-acetylglucosamine pyrophosphorylase / glucosamine-1-phosphate N-acetyltransferase: glmU.
(5) UDP-N-acetyl-alpha-D-glucosamine => UDP-N-acetyl-3-(1-carboxyvinyl)-D-glucosamine. Phosphoenolpyruvate + UDP-N-acetyl-alpha-D-glucosamine <=> UDP-N-acetyl-3-(1-carboxyvinyl)-D-glucosamine + Orthophosphate (R00660, EC 2.5.1.7). Catalysed by UDP-N-acetylglucosamine 1-carboxyvinyltransferase: murA (F7984_17930), F7984_18135.
(6) UDP-N-acetyl-3-(1-carboxyvinyl)-D-glucosamine => UDP-N-acetylmuramate. UDP-N-acetylmuramate + NAD+ <=> UDP-N-acetyl-3-(1-carboxyvinyl)-D-glucosamine + NADH + H+ (R03191, EC 1.3.1.98). Catalysed by UDP-N-acetylmuramate dehydrogenase: murB (F7984_16705). Alternatively: UDP-N-acetylmuramate + NADP+ <=> UDP-N-acetyl-3-(1-carboxyvinyl)-D-glucosamine + NADPH + H+ (R03192, EC 1.3.1.98). Catalysed by UDP-N-acetylmuramate dehydrogenase: murB.

dTDP-L-Rha biosynthesis, Glc-1P => dTDP-L-Rha (module M00793, complete in this genome)
(1) D-Glucose 1-phosphate => dTDP-glucose. dTTP + D-Glucose 1-phosphate <=> Diphosphate + dTDP-glucose (R02328, EC 2.7.7.24). Catalysed by glucose-1-phosphate thymidylyltransferase: F7984_04715, rfbA (F7984_17465).
(2) dTDP-glucose => dTDP-4-oxo-6-deoxy-D-glucose. dTDP-glucose <=> dTDP-4-oxo-6-deoxy-D-glucose + H2O (R06513, EC 4.2.1.46). Catalysed by dTDP-glucose 4,6-dehydratase: rfbB (F7984_17455).
(3) dTDP-4-oxo-6-deoxy-D-glucose <=> dTDP-4-dehydro-beta-L-rhamnose (R06514, EC 5.1.3.13). Catalysed by dTDP-4-dehydrorhamnose 3,5-epimerase: rfbC (F7984_17460).
(4) dTDP-4-dehydro-beta-L-rhamnose => dTDP-L-rhamnose. dTDP-L-rhamnose + NADP+ <=> dTDP-4-dehydro-beta-L-rhamnose + NADPH + H+ (R02777, EC 1.1.1.133). Catalysed by dTDP-4-dehydrorhamnose reductase: rfbD (F7984_17450).

UDP-L-FucNAc biosynthesis, UDP-GlcNAc => UDP-L-FucNAc (module M00923, complete in this genome)
(1) UDP-N-acetyl-alpha-D-glucosamine => UDP-2-acetamido-2,6-dideoxy-beta-L-arabino-hexos-4-ulose. UDP-N-acetyl-alpha-D-glucosamine <=> UDP-2-acetamido-2,6-dideoxy-beta-L-arabino-hexos-4-ulose + H2O (R09697, EC 4.2.1.115). Catalysed by UDP-N-acetylglucosamine 4,6-dehydratase: F7984_17700.
(2) UDP-2-acetamido-2,6-dideoxy-beta-L-arabino-hexos-4-ulose <=> UDP-2-acetamido-2,6-dideoxy-beta-L-lyxo-4-hexulose (R12553, EC 1.1.1.367). Catalysed by UDP-2-acetamido-2,6-beta-L-arabino-hexul-4-ose reductase: F7984_17695.
(3) UDP-2-acetamido-2,6-dideoxy-beta-L-lyxo-4-hexulose => UDP-2-acetamido-2,6-dideoxy-beta-L-talose. UDP-2-acetamido-2,6-dideoxy-beta-L-lyxo-4-hexulose + NADPH + H+ <=> UDP-2-acetamido-2,6-dideoxy-beta-L-talose + NADP+ (R12552, EC 1.1.1.367). Catalysed by UDP-2-acetamido-2,6-beta-L-arabino-hexul-4-ose reductase: F7984_17695.
(4) UDP-2-acetamido-2,6-dideoxy-beta-L-talose <=> UDP-N-acetyl-beta-L-fucosamine (R10676, EC 5.1.3.28). Catalysed by UDP-N-acetyl-L-fucosamine synthase: F7984_17690.

UDP-Glc biosynthesis, Glc => UDP-Glc (module M00549, complete in this genome)
(1) alpha-D-Glucose => alpha-D-Glucose 6-phosphate. ATP + alpha-D-Glucose <=> ADP + alpha-D-Glucose 6-phosphate (R01786, EC 2.7.1.2). Catalysed by glucokinase: F7984_12310, F7984_13555.
(2) alpha-D-Glucose 6-phosphate => D-Glucose 1-phosphate. D-Glucose 1-phosphate <=> alpha-D-Glucose 6-phosphate (R00959, EC 5.4.2.2). Catalysed by phosphoglucomutase: F7984_03505.
(3) D-Glucose 1-phosphate => UDP-glucose. UTP + D-Glucose 1-phosphate <=> Diphosphate + UDP-glucose (R00289, EC 2.7.7.9). Catalysed by UTP--glucose-1-phosphate uridylyltransferase: galU (F7984_17620), galU (F7984_17730).

UDP-Gal biosynthesis, Gal => UDP-Gal (module M00554, complete in this genome)
(1) alpha-D-Galactose => alpha-D-Galactose 1-phosphate. ATP + alpha-D-Galactose <=> ADP + alpha-D-Galactose 1-phosphate (R01092, EC 2.7.1.6). Catalysed by galactokinase: F7984_18680.
(2) alpha-D-Galactose 1-phosphate => UDP-alpha-D-galactose. UDP-glucose + alpha-D-Galactose 1-phosphate <=> D-Glucose 1-phosphate + UDP-alpha-D-galactose (R00955, EC 2.7.7.12). Catalysed by UDPglucose--hexose-1-phosphate uridylyltransferase: galT (F7984_18690).

UDP-D-FucNAc4N biosynthesis, UDP-GlcNAc => UDP-D-FucNAc4N (module M01037, complete in this genome)
(1) UDP-N-acetyl-alpha-D-glucosamine => UDP-2-acetamido-4-dehydro-2,6-dideoxyglucose. UDP-N-acetyl-alpha-D-glucosamine <=> UDP-2-acetamido-4-dehydro-2,6-dideoxyglucose + H2O (R10266, EC 4.2.1.135). Catalysed by UDP-N-acetylglucosamine 4,6-dehydratase: F7984_17725.
(2) UDP-2-acetamido-4-dehydro-2,6-dideoxyglucose => UDP-2-acetamido-4-amino-2,4,6-trideoxy-D-galactose. UDP-2-acetamido-4-dehydro-2,6-dideoxyglucose + L-Glutamate <=> UDP-2-acetamido-4-amino-2,4,6-trideoxy-D-galactose + 2-Oxoglutarate (R13442, EC 2.6.1.-). Catalysed by UDP-4-amino-4,6-dideoxy-N-acetyl-beta-L-altrosamine / UDP-2-acetamido-4-dehydro-2,6-dideoxyglucose transaminase: F7984_17720.

GDP-Man biosynthesis, Fru-6P => GDP-Man (module M01000, partly present)
(1) D-Fructose 6-phosphate <=> D-Mannose 6-phosphate. D-Mannose 6-phosphate <=> D-Fructose 6-phosphate (R00772, EC 5.3.1.8). Catalysed by mannose-6-phosphate isomerase: manA (F7984_01040).
(2) D-Mannose 6-phosphate => D-Mannose 1-phosphate. Reaction R01818. No gene is listed for this step.
(3) D-Mannose 1-phosphate => GDP-mannose. GTP + D-Mannose 1-phosphate <=> Diphosphate + GDP-mannose (R00885, EC 2.7.7.13). Catalysed by mannose-1-phosphate guanylyltransferase: F7984_04700.

Further reactions
- UDP-N-acetyl-alpha-D-glucosamine <=> UDP-N-acetyl-D-mannosamine (R00420, EC 5.1.3.14). Catalysed by UDP-N-acetylglucosamine 2-epimerase (non-hydrolysing): F7984_17605.
- UDP-glucose <=> UDP-alpha-D-galactose (R00291, EC 5.1.3.2). Catalysed by UDP-glucose 4-epimerase: F7984_09515, galE (F7984_17645), galE (F7984_18545), galE (F7984_18685).
- D-Glucose 1-phosphate => ADP-glucose. ATP + D-Glucose 1-phosphate <=> Diphosphate + ADP-glucose (R00948, EC 2.7.7.27). Catalysed by glucose-1-phosphate adenylyltransferase: F7984_15775, F7984_15780.
- alpha-D-Glucose 6-phosphate <=> D-Fructose 6-phosphate (R13199, EC 5.3.1.9). Catalysed by glucose-6-phosphate isomerase: F7984_16145.
- D-Fructose => D-Fructose 6-phosphate. ATP + D-Fructose <=> ADP + D-Fructose 6-phosphate (R00760, EC 2.7.1.4). Catalysed by fructokinase: F7984_01660.

Modules complete in this genome
- UDP-Glc biosynthesis, Glc => UDP-Glc (M00549)
- UDP-Gal biosynthesis, Gal => UDP-Gal (M00554)
- dTDP-L-Rha biosynthesis, Glc-1P => dTDP-L-Rha (M00793)
- UDP-L-FucNAc biosynthesis, UDP-GlcNAc => UDP-L-FucNAc (M00923)
- UDP-GlcNAc biosynthesis, prokaryotes, Fru-6P => UDP-GlcNAc (M00909)
- UDP-MurNAc biosynthesis, Fru-6P => UDP-MurNAc (M00995)
- UDP-D-FucNAc4N biosynthesis, UDP-GlcNAc => UDP-D-FucNAc4N (M01037)
